Path2Models BMID000000142456: Inositol phosphate metabolism
Organism: Pseudomonas stutzeri (strain DSM 4166 / CMT.9.A)
7 reactions and 6 genes.
The model assigns no subsystems; reactions are grouped by the KEGG pathway of their KEGG reaction, so a group may be only a fragment of its pathway. Arrows are two-way because the pipeline did not curate directions.

1. D-glyceraldehyde-3-phosphate aldose-ketose-isomerase (MNXR5115_i), EC 5.3.1.1
   glycerone phosphate ⇌ D-glyceraldehyde 3-phosphate  (intracellular)
   Genes: PSTAA_3479
   KEGG R01015

2. 1D-myo-Inositol 3-phosphate phosphohydrolase (MNXR3546_i), EC 3.1.3.25
   H2O + 1D-myo-inositol 3-phosphate(2-) ⇌ myo-inositol + phosphate  (intracellular)
   Genes: PSTAA_1618 or PSTAA_3208
   KEGG R01187

3. 1D-myo-Inositol 4-phosphate phosphohydrolase (MNXR3547_i), EC 3.1.3.25
   H2O + 1D-myo-inositol 4-phosphate(2-) ⇌ myo-inositol + phosphate  (intracellular)
   Genes: PSTAA_1618 or PSTAA_3208
   KEGG R01186

4. 1D-myo-Inositol 1-phosphate phosphohydrolase (MNXR3542_i), EC 3.1.3.25
   H2O + 1D-myo-inositol 1-phosphate(2-) ⇌ myo-inositol + phosphate  (intracellular)
   Genes: PSTAA_1618 or PSTAA_3208
   KEGG R01185

5. myo-Inositol-hexakisphosphate 3-phosphohydrolase (MNXR6355_i), EC 3.1.3.62, 3.1.3.8
   H2O + 1D-myo-inositol hexakisphosphate ⇌ 1D-myo-inositol 1,2,4,5,6-pentakisphosphate(10-) + phosphate  (intracellular)
   Genes: PSTAA_1973
   KEGG R03371

6. 3-Oxopropanoate:NAD+ oxidoreductase (decarboxylating, CoA-acetylating) (MNXR3607_i), EC 1.2.1.-, 1.2.1.18, 1.2.1.27
   CoA + 3-oxopropanoate + NAD(+) ⇌ NADH(2-) + CO(2) + acetyl-CoA(4-)  (intracellular)
   Genes: PSTAA_0548 or PSTAA_1949
   KEGG R00705

7. 3-Oxopropanoate:NADP+ oxidoreductase (decarboxylating, CoA-acetylating) (MNXR5704_i), EC 1.2.1.-, 1.2.1.18
   CO(2) + acetyl-CoA(4-) + NADPH ⇌ CoA + 3-oxopropanoate + NADP(+)  (intracellular)
   Genes: PSTAA_0548 or PSTAA_1949
   KEGG R00706

Genes: PSTAA_3479, PSTAA_0548, PSTAA_1949, PSTAA_1618, PSTAA_3208, PSTAA_1973